Lipopolysaccharide biosynthesis in Flavobacterium sp.
Subsystem of Flavobacterium_sp__A33_bc77__testmultiplegenomes_RAST_fbamodel_SEED_model (TheMEMOLab/SalmonMicrobialGenomeAtlas_SMGA), a genome-scale metabolic model of Flavobacterium sp.. It holds 18 reactions and 15 genes.
The model file names no subsystems; reactions are grouped by the subsystem or pathway that their identifiers have in BiGG, VMH, KEGG or MetaCyc, so a group may be only a fragment of its pathway.

1. phosphoenolpyruvate D arabinose 5 phosphate C 1 carboxyvinyltransferase phosphate hydrolysing 2 carboxy 2 oxoethyl forming, EC 2.5.1.55, 4.1.2.16
   H2O + Phosphoenolpyruvate + D-Arabinose5-phosphate => Phosphate + 3-Deoxy-D-manno-octulosonate8-phosphate  (cytosol_0)
   Genes: Flavobacterium_sp._A33_bc77__testmultiplegenomes.RAST.CDS.1295

2. 3-Deoxy-D-manno-octulosonate-8-phosphate 8-phosphohydrolase, EC 3.1.3.45
   H2O + 3-Deoxy-D-manno-octulosonate8-phosphate => Phosphate + KDO  (cytosol_0)
   Genes: Flavobacterium_sp._A33_bc77__testmultiplegenomes.RAST.CDS.865

3. CTP:3-deoxy-D-manno-octulosonate cytidylyltransferase, EC 2.7.7.38
   CTP + KDO => PPi + H+ + CMP-KDO  (cytosol_0)
   Genes: Flavobacterium_sp._A33_bc77__testmultiplegenomes.RAST.CDS.610

4. CMP 3 deoxy D manno oct 2 ulosonate KDO lipid IVA 3 deoxy D manno oct 2 ulosonate transferase, EC 2.4.99.13
   CMP-KDO + KDO-lipid IV(A) <=> CMP + H+ + kdo2-lipid iva  (cytosol_0)
   Genes: Flavobacterium_sp._A33_bc77__testmultiplegenomes.RAST.CDS.2005

5. Endotoxin Synthesis (lauroyl transferase), EC 2.3.1.-, 2.3.1.241
   kdo2-lipid iva + Dodecanoyl-ACP => Lauroyl-KDO2-lipid IV(A) + ACP  (cytosol_0)
   Genes: Flavobacterium_sp._A33_bc77__testmultiplegenomes.RAST.CDS.261

6. Endotoxin Synthesis (myristoyl transferase), EC 2.3.1.-
   Lauroyl-KDO2-lipid IV(A) + Myristoyl-ACP => kdo2-lipid a + ACP  (cytosol_0)
   Genes: unknown gene

7. CMP 3 deoxy D manno oct 2 ulosonate lipid IVA 3 deoxy D manno oct 2 ulosonate transferase, EC 2.4.99.12
   CMP-KDO + Lipid IV(A) <=> CMP + H+ + KDO-lipid IV(A)  (cytosol_0)
   Genes: Flavobacterium_sp._A33_bc77__testmultiplegenomes.RAST.CDS.2005

8. 3 Hydroxytetradecanoly acyl carrier protein UDP N acetyl glucosamine 3 O 3 hydroxytetradecanoyltransferase, EC 2.3.1.129
   UDP-N-acetylglucosamine + H+ + HMA => UDP-3-O-(beta-hydroxymyristoyl)-N-acetylglucosamine + ACP  (cytosol_0)
   Genes: Flavobacterium_sp._A33_bc77__testmultiplegenomes.RAST.CDS.729 or (Flavobacterium_sp._A33_bc77__testmultiplegenomes.RAST.CDS.653 or Flavobacterium_sp._A33_bc77__testmultiplegenomes.RAST.CDS.2343)

9. UDP 3 O 3R 3 hydroxymyristoyl N acetylglucosamine amidohydrolase, EC 3.5.1.108
   H2O + UDP-3-O-(beta-hydroxymyristoyl)-N-acetylglucosamine <=> Acetate + UDP-3-O-(beta-hydroxymyristoyl)-D-glucosamine  (cytosol_0)
   Genes: Flavobacterium_sp._A33_bc77__testmultiplegenomes.RAST.CDS.730

10. 3R 3 hydroxymyristoyl acyl carrier protein UDP 3 O 3R 3 hydroxymyristoyl alpha D glucosamine N acetyltransferase, EC 2.3.1.191
   UDP-3-O-(beta-hydroxymyristoyl)-D-glucosamine + HMA => UDP-2,3-bis(3-hydroxytetradecanoyl)glucosamine + ACP  (cytosol_0)
   Genes: Flavobacterium_sp._A33_bc77__testmultiplegenomes.RAST.CDS.727 or Flavobacterium_sp._A33_bc77__testmultiplegenomes.RAST.CDS.1335 or Flavobacterium_sp._A33_bc77__testmultiplegenomes.RAST.CDS.731

11. UDP 2 3 bis3 hydroxytetradecanoylglucosamine 2 3 bis 3 hydroxytetradecanoyl alpha D glucosaminyl 1 phosphate 2 3 bis3 hydroxytetradecanoyl glucosaminyltransferase, EC 2.4.1.182
   UDP-2,3-bis(3-hydroxytetradecanoyl)glucosamine + Lipid X <=> UDP + Lipid A disaccharide  (cytosol_0)
   Genes: Flavobacterium_sp._A33_bc77__testmultiplegenomes.RAST.CDS.2968

12. ATP 2 3 2 3 tetrakis3 hydroxytetradecanoyl D glucosaminyl beta D 1 6 glucosaminyl alpha phosphate 4 O phosphotransferase, EC 2.7.1.130
   ATP + Lipid A disaccharide => ADP + H+ + Lipid IV(A)  (cytosol_0)
   Genes: Flavobacterium_sp._A33_bc77__testmultiplegenomes.RAST.CDS.3390

13. UDP 2 3 bis3R 3 hydroxymyristoyl alpha D glucosamine 2 3 bis3R 3 hydroxymyristoyl beta D glucosaminyl 1 phosphate phosphohydrolase, EC 3.6.1.54
   H2O + UDP-2,3-bis(3-hydroxytetradecanoyl)glucosamine => 2 H+ + UMP + Lipid X  (cytosol_0)
   Genes: Flavobacterium_sp._A33_bc77__testmultiplegenomes.RAST.CDS.2266

14. D glycero beta D manno heptose 7 phosphate aldose ketose isomerase, EC 5.3.1.28
   Sedoheptulose7-phosphate => D-Glycero-D-manno-heptose7-phosphate  (cytosol_0)
   Genes: unknown gene

15. ATP D glycero beta D manno heptose 7 phosphate 1 phosphotransferase, EC 2.7.1.167
   D-Glycero-D-manno-heptose7-phosphate + ATP => D-Glycero-D-manno-heptose1-7-bisphosphate + ADP + H+  (cytosol_0)
   Genes: unknown gene

16. D glycero beta D manno heptose 1 7 bisphosphate 7 phosphohydrolase, EC 3.1.3.82
   H2O + D-Glycero-D-manno-heptose1-7-bisphosphate => Phosphate + D-Glycero-D-manno-heptose1-phosphate  (cytosol_0)
   Genes: unknown gene

17. ATP D glycero beta D manno heptose 1 phosphate adenylyltransferase, EC 2.7.7.70
   ATP + D-Glycero-D-manno-heptose1-phosphate => ADP-D-glycero-D-manno-heptose + PPi  (cytosol_0)
   Genes: unknown gene

18. ADP-D-glycero-D-manno-heptose 6-epimerase, EC 5.1.3.20
   ADP-D-glycero-D-manno-heptose => ADP-L-glycero-D-manno-heptose  (cytosol_0)
   Genes: unknown gene